filtered-Reactions.tbl (DriesClose/Validation-PaRMMoSaHN): fatty acid beta-oxidation I
Organism: an organism or community that the file does not name
19 reactions and 2 genes.

1. Succinyl-CoA:acetyl-CoA C-acyltransferase, EC 2.3.1.9, 2.3.1.16
   CoA + 3-Oxoadipyl-CoA => Acetyl-CoA + Succinyl-CoA  (cytosol)
   Genes: KDHFCO_04870 or KDHFCO_10185

2. acetyl-CoA:propanoyl-CoA 2-C-acetyltransferase, EC 2.3.1.9, 2.3.1.16
   Acetyl-CoA + Propionyl-CoA <=> CoA + 2-Methylacetoacetyl-CoA  (cytosol)
   Genes: KDHFCO_04870 or KDHFCO_10185

3. butanoyl-CoA:acetyl-CoA C-butanoyltransferase, EC 2.3.1.9, 2.3.1.16
   Acetyl-CoA + Butyryl-CoA <=> CoA + 3-Oxohexanoyl-CoA  (cytosol)
   Genes: KDHFCO_04870 or KDHFCO_10185

4. Octanoyl-CoA:acetyl-CoA C-acyltransferase, EC 2.3.1.9, 2.3.1.16
   Acetyl-CoA + Octanoyl-CoA <=> CoA + 3-Oxodecanoyl-CoA  (cytosol)
   Genes: KDHFCO_04870 or KDHFCO_10185

5. myristoyl-CoA:acetylCoA C-myristoyltransferase, EC 2.3.1.9, 2.3.1.16
   Acetyl-CoA + Myristoyl-CoA <=> CoA + 3-Oxopalmitoyl-CoA  (cytosol)
   Genes: KDHFCO_04870 or KDHFCO_10185

6. Decanoyl-CoA:acetyl-CoA C-acyltransferase, EC 2.3.1.9, 2.3.1.16
   Acetyl-CoA + Decanoyl-CoA <=> CoA + 3-Oxododecanoyl-CoA  (cytosol)
   Genes: KDHFCO_04870 or KDHFCO_10185

7. Hexanoyl-CoA:acetyl-CoA C-acyltransferase, EC 2.3.1.9, 2.3.1.16
   Acetyl-CoA + Hexanoyl-CoA <=> CoA + 3-Oxooctanoyl-CoA  (cytosol)
   Genes: KDHFCO_04870 or KDHFCO_10185

8. rxn03796, EC 2.3.1.9, 2.3.1.16
   CoA + Benzoyl acetyl-CoA <=> H+ + Acetyl-CoA + Benzoyl-CoA  (cytosol)
   Genes: KDHFCO_04870 or KDHFCO_10185

9. Acyl-CoA:acetyl-CoA C-acyltransferase, EC 2.3.1.9, 2.3.1.16
   Acetyl-CoA + Acyl-CoA <=> CoA + 3-Oxoacyl-CoA  (cytosol)
   Genes: KDHFCO_04870 or KDHFCO_10185

10. Lauroyl-CoA:acetyl-CoA C-acyltransferase, EC 2.3.1.9, 2.3.1.16
   Acetyl-CoA + Lauroyl-CoA <=> CoA + 3-Oxotetradecanoyl-CoA  (cytosol)
   Genes: KDHFCO_04870 or KDHFCO_10185

11. rxn07681, EC 2.3.1.9, 2.3.1.16
   Acetyl-CoA + OPC6-CoA <=> CoA + 3-Oxo-OPC8-CoA  (cytosol)
   Genes: KDHFCO_04870 or KDHFCO_10185

12. rxn07685, EC 2.3.1.9, 2.3.1.16
   Acetyl-CoA + OPC4-CoA <=> CoA + 3-Oxo-OPC6-CoA  (cytosol)
   Genes: KDHFCO_04870 or KDHFCO_10185

13. rxn07689, EC 2.3.1.9, 2.3.1.16
   Acetyl-CoA + (+)-7-Isojasmonic acid CoA <=> CoA + 3-Oxo-OPC4-CoA  (cytosol)
   Genes: KDHFCO_04870 or KDHFCO_10185

14. rxn07727, EC 2.3.1.9, 2.3.1.16
   Acetyl-CoA + (4Z,7Z,10Z,13Z,16Z,19Z)-Docosahexaenoyl-CoA <=> CoA + (6Z,9Z,12Z,15Z,18Z,21Z)-3-Oxotetracosahexa-6,9,12,15,18,21-enoyl-CoA  (cytosol)
   Genes: KDHFCO_04870 or KDHFCO_10185

15. rxn07743, EC 2.3.1.9, 2.3.1.16
   Acetyl-CoA + (4Z,7Z,10Z,13Z,16Z)-Docosapentaenoyl-CoA <=> CoA + (6Z,9Z,12Z,15Z,18Z)-3-Oxotetracosapenta-6,9,12,15,18-enoyl-CoA  (cytosol)
   Genes: KDHFCO_04870 or KDHFCO_10185

16. 7-methyl-3-oxo-6-octenoyl-CoA:acetyl-CoA C-acyltransferase, EC 2.3.1.9, 2.3.1.16
   CoA + 7-Methyl-3-oxo-6-octenoyl-CoA <=> Acetyl-CoA + 5-Methylhex-4-enoyl-CoA  (cytosol)
   Genes: KDHFCO_04870 or KDHFCO_10185

17. 3-methylcrotonyl-CoA:acetyl-CoA C-acyltransferase, EC 2.3.1.9, 2.3.1.16
   CoA + 5-Methyl-3-oxo-4-hexenoyl-CoA <=> H+ + Acetyl-CoA + Dimethylacryloyl-CoA  (cytosol)
   Genes: KDHFCO_04870 or KDHFCO_10185

18. acetyl-CoA C-acyltransferase, putative / 3-ketoacyl-CoA thiolase, putative, EC 2.3.1.9, 2.3.1.16
   CoA + 3alpha,7alpha-Dihydroxy-5beta-24-oxocholestanoyl-CoA => Propionyl-CoA + Chenodeoxyglycocholoyl-CoA  (cytosol)
   Genes: KDHFCO_04870 or KDHFCO_10185

19. 3-ketoacyl-CoA thiolase, EC 2.3.1.9, 2.3.1.16
   CoA + 3-Oxostearoyl-CoA => H+ + Acetyl-CoA + Palmitoyl-CoA  (cytosol)
   Genes: KDHFCO_04870 or KDHFCO_10185

Genes: KDHFCO_04870, KDHFCO_10185